Lactobacillus fermentum strain 779_LFER (Tjmoutinho/Lactobacillus): Streptomycin biosynthesis
Organism: Limosilactobacillus fermentum
4 reactions and 6 genes.
The model file names no subsystems; reactions are grouped by the subsystem or pathway that their identifiers have in BiGG, VMH, KEGG or MetaCyc, so a group may be only a fragment of its pathway.

1. dTDPglucose 4,6-hydro-lyase (rxn01997_c), EC 4.2.1.46
   dTDPglucose → H2O + dTDP-4-oxo-6-deoxy-D-glucose  (cytosol)
   Genes: 1613__SBML_DOT)SBML_DOT__peg_._1730

2. 1D-myo-Inositol 3-phosphate phosphohydrolase (rxn00883_c), EC 3.1.3.25
   H2O + Inositol 3-phosphate → Phosphate + L-Inositol  (cytosol)
   Genes: 1613__SBML_DOT)SBML_DOT__peg_._1562

3. ATP:streptomycin 6-phosphotransferase (rxn01593_c), EC 2.7.1.72
   ATP + Streptomycin ⇌ ADP + Streptomycin 6-phosphate  (cytosol)
   Genes: 1613__SBML_DOT)SBML_DOT__peg_._141 or 1613__SBML_DOT)SBML_DOT__peg_._1717

4. ATP:D-glucose 6-phosphotransferase (rxn00216_c), EC 2.7.1.1, 2.7.1.2
   ATP + D-Glucose ⇌ ADP + H+ + D-glucose-6-phosphate  (cytosol)
   Genes: 1613__SBML_DOT)SBML_DOT__peg_._1849